A KEGG organism pathway
Organism: Chamaesiphon minutus (Prokaryotes > Bacteria > Cyanobacteriota > Chamaesiphon)
Projected from a reference pathway through KEGG orthologs, so not all of it need apply to this organism.

Reaction sequence 1
(1) D-Fructose 6-phosphate => D-Glucosamine 6-phosphate. L-Glutamine + D-Fructose 6-phosphate <=> L-Glutamate + D-Glucosamine 6-phosphate (R00768, EC 2.6.1.16). Catalysed by glutamine---fructose-6-phosphate transaminase (isomerizing): Cha6605_3430.
(2) D-Glucosamine 6-phosphate => alpha-D-Glucosamine 1-phosphate. alpha-D-Glucosamine 1-phosphate <=> D-Glucosamine 6-phosphate (R02060, EC 5.4.2.10). Catalysed by phosphoglucosamine mutase: Cha6605_3578.
(3) alpha-D-Glucosamine 1-phosphate => N-Acetyl-alpha-D-glucosamine 1-phosphate. Acetyl-CoA + alpha-D-Glucosamine 1-phosphate <=> CoA + N-Acetyl-alpha-D-glucosamine 1-phosphate (R05332, EC 2.3.1.157). Catalysed by bifunctional UDP-N-acetylglucosamine pyrophosphorylase / glucosamine-1-phosphate N-acetyltransferase: Cha6605_2954.
(4) N-Acetyl-alpha-D-glucosamine 1-phosphate => UDP-N-acetyl-alpha-D-glucosamine. UTP + N-Acetyl-alpha-D-glucosamine 1-phosphate <=> Diphosphate + UDP-N-acetyl-alpha-D-glucosamine (R00416, EC 2.7.7.23). Catalysed by bifunctional UDP-N-acetylglucosamine pyrophosphorylase / glucosamine-1-phosphate N-acetyltransferase: Cha6605_2954.
(5) UDP-N-acetyl-alpha-D-glucosamine => UDP-N-acetyl-3-(1-carboxyvinyl)-D-glucosamine. Phosphoenolpyruvate + UDP-N-acetyl-alpha-D-glucosamine <=> UDP-N-acetyl-3-(1-carboxyvinyl)-D-glucosamine + Orthophosphate (R00660, EC 2.5.1.7). Catalysed by UDP-N-acetylglucosamine 1-carboxyvinyltransferase: Cha6605_0287.
(6) UDP-N-acetyl-3-(1-carboxyvinyl)-D-glucosamine => UDP-N-acetylmuramate. UDP-N-acetylmuramate + NAD+ <=> UDP-N-acetyl-3-(1-carboxyvinyl)-D-glucosamine + NADH + H+ (R03191, EC 1.3.1.98). Catalysed by UDP-N-acetylmuramate dehydrogenase: Cha6605_4738. Alternatively: UDP-N-acetylmuramate + NADP+ <=> UDP-N-acetyl-3-(1-carboxyvinyl)-D-glucosamine + NADPH + H+ (R03192, EC 1.3.1.98). Catalysed by UDP-N-acetylmuramate dehydrogenase: Cha6605_4738.

Reaction sequence 2
(1) D-Fructose 6-phosphate <=> D-Mannose 6-phosphate. D-Mannose 6-phosphate <=> D-Fructose 6-phosphate (R00772, EC 5.3.1.8). Catalysed by mannose-6-phosphate isomerase: Cha6605_3352.
(2) D-Mannose 6-phosphate <=> D-Mannose 1-phosphate (R01818, EC 5.4.2.8). Catalysed by mannose-1-phosphate guanylyltransferase / phosphomannomutase: Cha6605_5148.
(3) D-Mannose 1-phosphate => GDP-mannose. GTP + D-Mannose 1-phosphate <=> Diphosphate + GDP-mannose (R00885, EC 2.7.7.13). Catalysed by mannose-1-phosphate guanylyltransferase: Cha6605_5701; mannose-1-phosphate guanylyltransferase: Cha6605_0493; mannose-1-phosphate guanylyltransferase / phosphomannomutase: Cha6605_5148.
(4) GDP-mannose => GDP-4-dehydro-6-deoxy-D-mannose. GDP-mannose <=> GDP-4-dehydro-6-deoxy-D-mannose + H2O (R00888, EC 4.2.1.47). Catalysed by GDPmannose 4,6-dehydratase: Cha6605_4693, Cha6605_4753.
(5) GDP-4-dehydro-6-deoxy-D-mannose => GDP-4-amino-4,6-dideoxy-alpha-D-mannose. GDP-4-amino-4,6-dideoxy-alpha-D-mannose + 2-Oxoglutarate <=> GDP-4-dehydro-6-deoxy-D-mannose + L-Glutamate (R10460, EC 2.6.1.102). Catalysed by perosamine synthetase: Cha6605_3691, Cha6605_4551.

Reaction sequence 3
(1) D-Glucose 1-phosphate => dTDP-glucose. dTTP + D-Glucose 1-phosphate <=> Diphosphate + dTDP-glucose (R02328, EC 2.7.7.24). Catalysed by glucose-1-phosphate thymidylyltransferase: Cha6605_3236.
(2) dTDP-glucose => dTDP-4-oxo-6-deoxy-D-glucose. dTDP-glucose <=> dTDP-4-oxo-6-deoxy-D-glucose + H2O (R06513, EC 4.2.1.46). Catalysed by dTDP-glucose 4,6-dehydratase: Cha6605_3235.
(3) dTDP-4-oxo-6-deoxy-D-glucose <=> dTDP-4-dehydro-beta-L-rhamnose (R06514, EC 5.1.3.13). Catalysed by dTDP-4-dehydrorhamnose 3,5-epimerase: Cha6605_3237.
(4) dTDP-4-dehydro-beta-L-rhamnose => dTDP-L-rhamnose. dTDP-L-rhamnose + NADP+ <=> dTDP-4-dehydro-beta-L-rhamnose + NADPH + H+ (R02777, EC 1.1.1.133). Catalysed by dTDP-4-dehydrorhamnose reductase: Cha6605_0692, Cha6605_3711.

Reaction sequence 4 (genes listed for only part of it)
(1) alpha-D-Glucose => alpha-D-Glucose 6-phosphate. ATP + alpha-D-Glucose <=> ADP + alpha-D-Glucose 6-phosphate (R01786, EC 2.7.1.2). Catalysed by glucokinase: Cha6605_5421, Cha6605_6113; glucokinase: Cha6605_5689.
(2) alpha-D-Glucose 6-phosphate => D-Glucose 1-phosphate. D-Glucose 1-phosphate <=> alpha-D-Glucose 6-phosphate (R00959, EC 5.4.2.2). Catalysed by phosphoglucomutase: Cha6605_1279.
(3) D-Glucose 1-phosphate => UDP-glucose. Reaction R00289. No gene is listed for this step.

Reaction sequence 5 (genes listed for only part of it)
(1) D-Glucose 1-phosphate => CDP-glucose. CTP + D-Glucose 1-phosphate <=> Diphosphate + CDP-glucose (R00956, EC 2.7.7.33). Catalysed by glucose-1-phosphate cytidylyltransferase: Cha6605_3682, Cha6605_5436.
(2) CDP-glucose => CDP-4-dehydro-6-deoxy-D-glucose. CDP-glucose <=> CDP-4-dehydro-6-deoxy-D-glucose + H2O (R02426, EC 4.2.1.45). Catalysed by CDP-glucose 4,6-dehydratase: Cha6605_3683, Cha6605_5432.
(3) CDP-4-dehydro-6-deoxy-D-glucose => CDP-4-dehydro-3,6-dideoxy-D-glucose. Reaction R03391 or R03392. No gene is listed for this step.
(4) CDP-4-dehydro-3,6-dideoxy-D-glucose => CDP-abequose. Reaction R08711. No gene is listed for this step.

Reaction sequence 6 (genes listed for only part of it)
(1) UDP-glucose => UDP-glucuronate. UDP-glucose + H2O + 2 NAD+ <=> UDP-glucuronate + 2 NADH + 2 H+ (R00286, EC 1.1.1.22). Catalysed by UDPglucose 6-dehydrogenase: Cha6605_0293, Cha6605_2468.
(2) UDP-glucuronate => UDP-D-xylose. UDP-glucuronate <=> UDP-D-xylose + CO2 (R01384, EC 4.1.1.35). Catalysed by UDP-glucuronate decarboxylase: Cha6605_0292.
(3) UDP-D-xylose <=> UDP-L-arabinose. Reaction R01473. No gene is listed for this step.

Further reactions
1,6-Anhydro-N-acetyl-beta-muramate => N-Acetylmuramic acid 6-phosphate. ATP + 1,6-Anhydro-N-acetyl-beta-muramate + H2O <=> ADP + N-Acetylmuramic acid 6-phosphate (R12755, EC 2.7.1.170). Catalysed by anhydro-N-acetylmuramic acid kinase: Cha6605_3722.
GDP-4-dehydro-6-deoxy-D-mannose => GDP-L-fucose. GDP-L-fucose + NADP+ <=> GDP-4-dehydro-6-deoxy-D-mannose + NADPH + H+ (R05692, EC 1.1.1.271). Catalysed by GDP-L-fucose synthase: Cha6605_4754.
UDP-N-acetyl-alpha-D-glucosamine <=> UDP-N-acetyl-D-mannosamine (R00420, EC 5.1.3.14). Catalysed by UDP-N-acetylglucosamine 2-epimerase (non-hydrolysing): Cha6605_3497.
UDP-glucose <=> UDP-alpha-D-galactose (R00291, EC 5.1.3.2). Catalysed by UDP-glucose 4-epimerase: Cha6605_3764, Cha6605_4695.
D-Glucose 1-phosphate => ADP-glucose. ATP + D-Glucose 1-phosphate <=> Diphosphate + ADP-glucose (R00948, EC 2.7.7.27). Catalysed by glucose-1-phosphate adenylyltransferase: Cha6605_4089.
alpha-D-Glucose 6-phosphate <=> D-Fructose 6-phosphate (R13199, EC 5.3.1.9). Catalysed by glucose-6-phosphate isomerase: Cha6605_4256.
UDP-glucose => UDP-6-sulfoquinovose. UDP-glucose + Sulfite <=> UDP-6-sulfoquinovose + H2O (R05775, EC 3.13.1.1). Catalysed by UDP-sulfoquinovose synthase: Cha6605_3768.
D-Fructose => D-Fructose 6-phosphate. ATP + D-Fructose <=> ADP + D-Fructose 6-phosphate (R00760, EC 2.7.1.4). Catalysed by fructokinase: Cha6605_5726.

Name of this pathway: Biosynthesis of nucleotide sugars - Chamaesiphon minutus
KEGG pathway cmp01250
Class: Pathway map

Modules complete in this genome
UDP-Glc biosynthesis, Glc => UDP-Glc (M00549)
dTDP-L-Rha biosynthesis, Glc-1P => dTDP-L-Rha (M00793)
UDP-GlcNAc biosynthesis, prokaryotes, Fru-6P => UDP-GlcNAc (M00909)
UDP-MurNAc biosynthesis, Fru-6P => UDP-MurNAc (M00995)
GDP-L-Fuc biosynthesis, GDP-Man => GDP-L-Fuc (M01016)
GDP-D-Rha4N biosynthesis, Fru-6P => GDP-D-Rha4N (M01006)
GDP-Man biosynthesis, Fru-6P => GDP-Man (M01000)
